One subsystem of Path2Models BMID000000142736, a genome-scale metabolic model of Mycoplasma hyorhinis (strain MCLD): 14 reactions and 9 genes.
The model assigns no subsystems; reactions are grouped by the KEGG pathway of their KEGG reaction, so a group may be only a fragment of its pathway. Arrows are two-way because the pipeline did not curate directions.

1. D-fructose-1,6-bisphosphate D-glyceraldehyde-3-phosphate-lyase (glycerone-phosphate-forming), EC 4.1.2.13
   D-fructofuranose 1,6-bisphosphate(4-) <=> D-glyceraldehyde 3-phosphate + glycerone phosphate  (intracellular)
   Genes: SRH_01635

2. 2-deoxy-D-ribose-5-phosphate acetaldehyde-lyase (D-glyceraldehyde-3-phosphate-forming), EC 4.1.2.4
   D-glyceraldehyde 3-phosphate + acetaldehyde <=> 2-deoxy-D-ribofuranose 5-phosphate(2-)  (intracellular)
   Genes: SRH_02945

3. 2-deoxy-D-ribose 1-phosphate 1,5-phosphomutase, EC 5.4.2.7
   2-deoxy-alpha-D-ribose 1-phosphate(2-) <=> 2-deoxy-D-ribofuranose 5-phosphate(2-)  (intracellular)
   Genes: SRH_00360

4. Sedoheptulose-7-phosphate:D-glyceraldehyde-3-phosphate glycolaldehyde transferase, EC 2.2.1.1
   sedoheptulose 7-phosphate(2-) + D-glyceraldehyde 3-phosphate <=> D-xylulose 5-phosphate(2-) + D-ribose 5-phosphate  (intracellular)
   Genes: SRH_00085

5. ATP:D-ribose-5-phosphate diphosphotransferase, EC 2.7.6.1
   H(+) + AMP + 5-phosphoribosyl diphosphate <=> ATP + D-ribose 5-phosphate  (intracellular)
   Genes: SRH_01505

6. D-Ribose 1,5-phosphomutase, EC 5.4.2.2, 5.4.2.7
   alpha-D-ribose 1-phosphate(2-) <=> D-ribose 5-phosphate  (intracellular)
   Genes: SRH_00360

7. D-ribose-5-phosphate aldose-ketose-isomerase, EC 5.3.1.20, 5.3.1.6
   D-ribulose 5-phosphate(2-) <=> D-ribose 5-phosphate  (intracellular)
   Genes: SRH_02425

8. D-Ribulose-5-phosphate 3-epimerase, EC 5.1.3.1
   D-xylulose 5-phosphate(2-) <=> D-ribulose 5-phosphate(2-)  (intracellular)
   Genes: SRH_03825

9. D-Fructose 6-phosphate:D-glyceraldehyde-3-phosphate glycolaldehyde transferase, EC 2.2.1.1
   D-xylulose 5-phosphate(2-) + D-erythrose 4-phosphate(2-) <=> D-glyceraldehyde 3-phosphate + beta-D-fructofuranose 6-phosphate(2-)  (intracellular)
   Genes: SRH_00085

10. ATP:D-fructose-6-phosphate 1-phosphotransferase, EC 2.7.1.11
   H(+) + D-fructofuranose 1,6-bisphosphate(4-) + ADP <=> ATP + beta-D-fructofuranose 6-phosphate(2-)  (intracellular)
   Genes: SRH_03085

11. alpha-D-Glucose 6-phosphate ketol-isomerase, EC 5.3.1.9
   beta-D-fructofuranose 6-phosphate(2-) <=> alpha-D-glucose 6-phosphate(2-)  (intracellular)
   Genes: SRH_02760

12. alpha-D-Glucose 6-phosphate ketol-isomerase, EC 5.1.3.15, 5.3.1.9
   alpha-D-glucose 6-phosphate(2-) <=> beta-D-glucose 6-phosphate(2-)  (intracellular)
   Genes: SRH_02760

13. D-Fructose-1,6-bisphosphate 1-phosphohydrolase, EC 3.1.3.11
   H2O + D-fructofuranose 1,6-bisphosphate(4-) <=> beta-D-fructofuranose 6-phosphate(2-) + phosphate  (intracellular)
   Genes: SRH_03085

14. ADP:D-fructose-6-phosphate 1-phosphotransferase, EC 2.7.1.146
   H(+) + AMP + D-fructofuranose 1,6-bisphosphate(4-) <=> ADP + beta-D-fructofuranose 6-phosphate(2-)  (intracellular)
   Genes: SRH_03085

Subsystem: Pentose phosphate pathway